Veillonella_7 (cgj-tang/MAMBO_MCMC_run): Valine, leucine and isoleucine biosynthesis
Organism: an organism or community that the file does not name
9 reactions and 6 genes.
The model file names no subsystems; reactions are grouped by the subsystem or pathway that their identifiers have in BiGG, VMH, KEGG or MetaCyc, so a group may be only a fragment of its pathway.

1. 3-Carboxy-3-hydroxy-4-methylpentanoate 3-methyl-2-oxobutanoate-lyase, EC 2.3.3.13, 4.1.3.12
   H2O + Acetyl-CoA + 3-Methyl-2-oxobutanoate → CoA + H+ + 2-Isopropylmalate  (cytosol_0)
   Genes: kb|g.2971.peg.1154

2. 2-Isopropylmalate hydro-lyase, EC 4.2.1.33
   2-Isopropylmalate ⇌ H2O + 2-Isopropylmaleate  (cytosol_0)
   Genes: (kb|g.2971.peg.1635) or (kb|g.2971.peg.1512)

3. 3-Isopropylmalate hydro-lyase, EC 4.2.1.33
   3-Isopropylmalate ⇌ H2O + 2-Isopropylmaleate  (cytosol_0)
   Genes: (kb|g.2971.peg.1512) and (kb|g.2971.peg.1635)

4. 2 3 Dihydroxy 3 methylpentanoate hydro lyase, EC 4.2.1.9
   2,3-Dihydroxy-3-methylvalerate → H2O + 3MOP  (cytosol_0)
   Genes: kb|g.2971.peg.530

5. 3-Isopropylmalate:NAD+ oxidoreductase, EC 1.1.1.85
   NAD + 3-Isopropylmalate ⇌ NADH + H+ + 2-isopropyl-3-oxosuccinate  (cytosol_0)
   Genes: kb|g.2971.peg.1157

6. 2-Oxo-4-methyl-3-carboxypentanoate decarboxylation
   H+ + 2-isopropyl-3-oxosuccinate → CO2 + 4MOP  (cytosol_0)
   Genes: unknown gene

7. 2 3 Dihydroxy 3 methylpentanoate NADP oxidoreductase, EC 1.1.1.86
   NADP + 2,3-Dihydroxy-3-methylvalerate ⇌ NADPH + H+ + (R)-3-Hydroxy-3-methyl-2-oxopentanoate  (cytosol_0)
   Genes: kb|g.2971.peg.310

8. (S)-2-Aceto-2-hydroxybutanoate:NADP+ oxidoreductase (isomerizing), EC 1.1.1.86, 5.4.99.3
   2-Aceto-2-hydroxybutanoate ⇌ (R)-3-Hydroxy-3-methyl-2-oxopentanoate  (cytosol_0)
   Genes: kb|g.2971.peg.310

9. 2 3 Dihydroxy 3 methylbutanoate NADP oxidoreductase, EC 1.1.1.86
   NADP + 2,3-Dihydroxy-isovalerate ⇌ NADPH + H+ + 2-Oxo-3-hydroxyisovalerate  (cytosol_0)
   Genes: kb|g.2971.peg.310